Lysine metabolism in an organism or community that the file does not name
Subsystem of ECOR32_model (tsuruubi/ECORMA), a genome-scale metabolic model of an organism or community that the file does not name. It holds 6 reactions and 5 genes.
The model file names no subsystems; reactions are grouped by the subsystem or pathway that their identifiers have in BiGG, VMH, KEGG or MetaCyc, so a group may be only a fragment of its pathway.

1. Cadaverine aminotranferase (DAPAT)
   1,5-Diaminopentane + 2-Oxoglutarate -> L-Glutamate + H2O + H+ + Piperideine  (cytosol)

2. 5-aminopentanoate:2-oxoglutarate aminotransferase (APTNAT), EC 2.6.1.48
   5-Aminopentanoate + 2-Oxoglutarate <-> L-Glutamate + 5-Oxopentanoate  (cytosol)
   Genes: ECOR32_cds_4179

3. Glutarate-semialdehyde:NAD+ oxidoreductase (OXPTNDH), EC 1.2.1.20
   H2O + Nicotinamide adenine dinucleotide + 5-Oxopentanoate <-> Glutarate + 2 H+ + Nicotinamide adenine dinucleotide - reduced  (cytosol)
   Genes: ECOR32_cds_4178

4. Glutaryl-CoA synthetase (GLCOAS), EC 6.2.1.6
   ATP + Coenzyme A + Glutarate -> ADP + Glutaryl-CoA mitochondria + Phosphate  (cytosol)
   Genes: ECOR32_cds_4109

5. Glutarate hydroxylase (GLUTARH)
   2-Oxoglutarate + Glutarate + O2 -> (S)-2-Hydroxyglutarate + CO2 + Succinate  (cytosol)
   Genes: ECOR32_cds_4176

6. Piperideine dehydrogenase (PPRDNDH), EC 1.5.1
   2 H2O + Nicotinamide adenine dinucleotide + Piperideine -> 5-Aminopentanoate + H+ + Nicotinamide adenine dinucleotide - reduced  (cytosol)
   Genes: ECOR32_cds_2816